Reactions with no subsystem in Chlamydia trachomatis G/SotonG1 (part 3 of 3)
Subsystem of Path2Models BMID000000142274, a genome-scale metabolic model of Chlamydia trachomatis G/SotonG1. It holds 364 reactions and 152 genes.

255. MNXR63885_i, EC 2.4.1.1
   phosphate + alpha-D-glucose ⇌ alpha-D-glucose 1-phosphate(2-) + alpha-D-glucose  (intracellular)
   Genes: MetaCyc_GJU4_262_MONOMER

256. MNXR61970_i, EC 2.4.1.18
   alpha-D-glucose ⇌ glycogen  (intracellular)
   Genes: MetaCyc_GJU4_924_MONOMER

257. MNXR37145_i, EC 2.4.1.1
   alpha-maltotetraose + alpha-D-glucose 1-phosphate(2-) ⇌ glycogen + phosphate  (intracellular)
   Genes: MetaCyc_GJU4_262_MONOMER

258. MNXR61973_i, EC 2.4.1.1
   limit dextrin + alpha-D-glucose 1-phosphate(2-) ⇌ glycogen + phosphate  (intracellular)
   Genes: MetaCyc_GJU4_262_MONOMER

259. MNXR22483_i, EC 2.4.1.25
   a long-linear glucan + alpha-D-glucose ⇌ a short glucan  (intracellular)
   Genes: MetaCyc_GJU4_91_MONOMER

260. MNXR62566_i, EC 2.4.1.25
   linear maltodextrin + alpha-D-glucose ⇌ linear maltodextrin + beta-maltose  (intracellular)
   Genes: MetaCyc_GJU4_91_MONOMER

261. 1,4-alpha-D-Glucan:orthophosphate alpha-D-glucosyltransferase, EC 2.4.1.1
   linear maltodextrin + phosphate ⇌ linear maltodextrin + alpha-D-glucose 1-phosphate(2-)  (intracellular)
   Genes: MetaCyc_GJU4_262_MONOMER

262. MNXR37560_i, EC 2.4.1.1
   a linear malto-oligosaccharide + phosphate ⇌ a linear malto-oligosaccharide + alpha-D-glucose 1-phosphate(2-)  (intracellular)
   Genes: MetaCyc_GJU4_262_MONOMER

263. MNXR39737_i, EC 2.4.1.1
   alpha-maltotriose + alpha-D-glucose 1-phosphate(2-) ⇌ alpha-maltotetraose + phosphate  (intracellular)
   Genes: MetaCyc_GJU4_262_MONOMER

264. MNXR39730_i, EC 2.4.1.25
   beta-D-glucose + alpha-maltotetraose ⇌ alpha-maltotriose + beta-maltose  (intracellular)
   Genes: MetaCyc_GJU4_91_MONOMER

265. MNXR39733_i
   beta-D-glucose + alpha-maltoheptaose ⇌ alpha-maltohexaose + beta-maltose  (intracellular)
   Genes: MetaCyc_GJU4_91_MONOMER

266. MNXR39720_i, EC 3.2.1.20
   H2O + alpha-maltotriose ⇌ beta-maltose + alpha-D-glucose  (intracellular)

267. MNXR61972_i, EC 2.4.1.21
   ADP + alpha-D-glucose ⇌ ADP-D-glucose + alpha-D-glucose  (intracellular)
   Genes: MetaCyc_GJU4_848_MONOMER

268. MNXR62592_i, EC 2.4.1.25
   alpha-maltotriose + glucan ⇌ D-glucopyranose + glucan  (intracellular)
   Genes: MetaCyc_GJU4_91_MONOMER

269. MNXR63884_i, EC 3.2.1.33
   H2O + limit dextrin ⇌ alpha-maltotetraose + a debranched limit dextrin  (intracellular)
   Genes: MetaCyc_GJU4_45_MONOMER

270. MNXR37839_i, EC 2.4.1.1
   alpha-D-glucose 1-phosphate(2-) ⇌ a debranched limit dextrin + phosphate  (intracellular)
   Genes: MetaCyc_GJU4_262_MONOMER

271. MNXR19762_i, EC 3.2.1.33
   beta-D-glucose + a debranched limit dextrin ⇌ a limit dextrin with short branches + H2O  (intracellular)

272. MNXR63669_i, EC 2.4.1.25
   limit dextrin ⇌ a limit dextrin with short branches  (intracellular)
   Genes: MetaCyc_GJU4_91_MONOMER

273. MNXR37629_i, EC 2.4.1.1
   a long-linear glucan + phosphate ⇌ a long-linear glucan + alpha-D-glucose 1-phosphate(2-)  (intracellular)
   Genes: MetaCyc_GJU4_262_MONOMER

274. MNXR24255_i
   beta-D-ribose ⇌ aldehydo-D-ribose  (intracellular)

275. MNXR5507_i, EC 3.2.2.-
   H2O + cytidine ⇌ aldehydo-D-ribose + cytosine  (intracellular)

276. MNXR6175_i, EC 3.2.2.3
   H2O + uridine ⇌ uracil + aldehydo-D-ribose  (intracellular)

277. MNXR24137_i, EC 3.2.2.27
   uracil + an AP(apurinic or apyrimidinic) site created by glycosylic bond cleavage ⇌ a DNA with uracil  (intracellular)
   Genes: MetaCyc_GJU4_640_MONOMER

278. MNXR61623_i, EC 2.8.3.9
   acetoacetate + butanoyl-CoA ⇌ butyrate + acetoacetyl-CoA  (intracellular)

279. MNXR24016_i
   a ThiI sulfur-carrier protein + AMP + a thiocarboxy-adenylated-[ThiS-Protein] ⇌ a [ThiI sulfur-carrier protein]-S-sulfanylcysteine + a carboxy-adenylated-[ThiS sulfur-carrier protein]  (intracellular)

280. MNXR49832_i, EC 2.8.1.7
   L-cysteine zwitterion + a [ThiI sulfur-carrier protein]-L-cysteine ⇌ a [ThiI sulfur-carrier protein]-S-sulfanylcysteine + L-alanine zwitterion  (intracellular)
   Genes: MetaCyc_GJU4_272_MONOMER or MetaCyc_GJU4_727_MONOMER or MetaCyc_GJU4_762_MONOMER

281. MNXR24160_i, EC 2.8.1.7
   L-cysteine zwitterion + an L-cysteine desulfurase ⇌ L-alanine zwitterion + an [L-cysteine desulfurase]-S-sulfanyl-L-cysteine  (intracellular)
   Genes: MetaCyc_GJU4_272_MONOMER or MetaCyc_GJU4_727_MONOMER or MetaCyc_GJU4_762_MONOMER

282. MNXR49618_i
   an L-cysteine desulfurase + S-sulfanyl-[acceptor] ⇌ an [L-cysteine desulfurase]-S-sulfanyl-L-cysteine + a sulfur acceptor  (intracellular)
   Genes: MetaCyc_GJU4_272_MONOMER or MetaCyc_GJU4_727_MONOMER or MetaCyc_GJU4_762_MONOMER

283. MNXR22265_i
   AMP + an L-cysteine desulfurase + a thiocarboxy-adenylated-[ThiS-Protein] ⇌ an [L-cysteine desulfurase]-S-sulfanyl-L-cysteine + a carboxy-adenylated-[ThiS sulfur-carrier protein]  (intracellular)

284. MNXR62633_i, EC 2.8.1.7
   H(+) + L-cysteine zwitterion + a sulfur acceptor ⇌ L-alanine zwitterion + S-sulfanyl-[acceptor]  (intracellular)
   Genes: MetaCyc_GJU4_272_MONOMER or MetaCyc_GJU4_727_MONOMER or MetaCyc_GJU4_762_MONOMER

285. MNXR48354_i, EC 5.4.99.12
   a tRNA pseudouridine38-40 ⇌ a tRNA uridine38-40  (intracellular)
   Genes: MetaCyc_GJU4_98_MONOMER or MetaCyc_GJU4_110_MONOMER or MetaCyc_GJU4_491_MONOMER

286. MNXR24324_i, EC 3.1.13.1
   AMP + RNase II substrate with no poly-A tail ⇌ RNase II poly-A substrate mRNA  (intracellular)
   Genes: MetaCyc_GJU4_366_MONOMER or MetaCyc_GJU4_419_MONOMER

287. Formyl-L-methionyl peptide amidohydrolase, EC 3.5.1.88
   H2O + formyl-L-methionyl peptide ⇌ H(+) + formate + methionyl peptide  (intracellular)
   Genes: MetaCyc_GJU4_373_MONOMER

288. GTP 7,8-8,9-dihydrolase, EC 3.5.4.16
   H2O + GTP ⇌ H(+) + formate + 7,8-dihydroneopterin 3'-triphosphate(4-)  (intracellular)
   Genes: MetaCyc_GJU4_646_MONOMER

289. MNXR61809_i, EC 3.4.24.57
   H2O + a O-sialoglycoprotein ⇌ a peptide  (intracellular)
   Genes: MetaCyc_GJU4_206_MONOMER or MetaCyc_GJU4_363_MONOMER

290. MNXR61744_i, EC 3.4.11.18
   H2O + a protein with N-terminal methionine ⇌ L-methionine zwitterion + a peptide  (intracellular)
   Genes: MetaCyc_GJU4_907_MONOMER

291. MNXR61742_i, EC 3.4.11.15, 3.4.11.20, 3.4.11.21, 3.4.11.3, 3.4.11.6, 3.4.18.1, 3.4.21.-, 3.4.21.1, 3.4.21.10, 3.4.21.100, 3.4.21.102, 3.4.21.103, 3.4.21.106, 3.4.21.107, 3.4.21.108, 3.4.21.109, 3.4.21.112, 3.4.21.117, 3.4.21.118, 3.4.21.12, 3.4.21.19, 3.4.21.2, 3.4.21.20, 3.4.21.25, 3.4.21.26, 3.4.21.3, 3.4.21.34, 3.4.21.35, 3.4.21.36, 3.4.21.37, 3.4.21.39, 3.4.21.4, 3.4.21.48, 3.4.21.49, 3.4.21.50, 3.4.21.53, 3.4.21.57, 3.4.21.59, 3.4.21.61, 3.4.21.62, 3.4.21.63, 3.4.21.64, 3.4.21.65, 3.4.21.66, 3.4.21.67, 3.4.21.70, 3.4.21.71, 3.4.21.76, 3.4.21.78, 3.4.21.79, 3.4.21.80, 3.4.21.81, 3.4.21.82, 3.4.21.90, 3.4.21.91, 3.4.21.92, 3.4.21.93, 3.4.21.94, 3.4.21.96, 3.4.21.97, 3.4.21.99, 3.4.22.1, 3.4.22.10, 3.4.22.15, 3.4.22.16, 3.4.22.2, 3.4.22.25, 3.4.22.27, 3.4.22.3, 3.4.22.30, 3.4.22.31, 3.4.22.32, 3.4.22.33, 3.4.22.34, 3.4.22.35, 3.4.22.37, 3.4.22.38, 3.4.22.39, 3.4.22.41, 3.4.22.42, 3.4.22.43, 3.4.22.44, 3.4.22.46, 3.4.22.47, 3.4.22.48, 3.4.22.50, 3.4.22.51, 3.4.22.52, 3.4.22.6, 3.4.22.67, 3.4.22.7, 3.4.22.8, 3.4.23.1, 3.4.23.12, 3.4.23.16, 3.4.23.18, 3.4.23.19, 3.4.23.2, 3.4.23.20, 3.4.23.21, 3.4.23.22, 3.4.23.23, 3.4.23.24, 3.4.23.25, 3.4.23.26, 3.4.23.28, 3.4.23.29, 3.4.23.3, 3.4.23.30, 3.4.23.31, 3.4.23.32, 3.4.23.34, 3.4.23.40, 3.4.23.41, 3.4.23.42, 3.4.23.44, 3.4.23.47, 3.4.23.49, 3.4.23.5, 3.4.24.1, 3.4.24.11, 3.4.24.12, 3.4.24.15, 3.4.24.17, 3.4.24.18, 3.4.24.20, 3.4.24.21, 3.4.24.22, 3.4.24.23, 3.4.24.24, 3.4.24.25, 3.4.24.26, 3.4.24.27, 3.4.24.28, 3.4.24.29, 3.4.24.30, 3.4.24.31, 3.4.24.33, 3.4.24.34, 3.4.24.35, 3.4.24.36, 3.4.24.37, 3.4.24.38, 3.4.24.39, 3.4.24.40, 3.4.24.41, 3.4.24.42, 3.4.24.43, 3.4.24.44, 3.4.24.45, 3.4.24.46, 3.4.24.47, 3.4.24.48, 3.4.24.49, 3.4.24.50, 3.4.24.51, 3.4.24.52, 3.4.24.53, 3.4.24.54, 3.4.24.6, 3.4.24.60, 3.4.24.61, 3.4.24.62, 3.4.24.63, 3.4.24.65, 3.4.24.66, 3.4.24.67, 3.4.24.69, 3.4.24.72, 3.4.24.73, 3.4.24.74, 3.4.24.78, 3.4.24.81, 3.4.24.83, 3.4.24.85, 3.4.25.1, 5.3.4.1
   protein polypeptide chain ⇌ a peptide  (intracellular)
   Genes: MetaCyc_GJU4_76_MONOMER or MetaCyc_GJU4_300_MONOMER or MetaCyc_GJU4_746_MONOMER or MetaCyc_GJU4_857_MONOMER or MetaCyc_GJU4_876_MONOMER or MetaCyc_GJU4_364_MONOMER or MetaCyc_GJU4_829_MONOMER

292. MNXR61741_i, EC 3.4.11.-, 3.4.11.13, 3.4.11.22, 3.4.11.23
   H2O + protein polypeptide chain ⇌ an L-amino acid + a peptide  (intracellular)
   Genes: MetaCyc_GJU4_48_MONOMER

293. MNXR36926_i, EC 3.4.13.9
   L-proline + an L-amino acid ⇌ a dipeptide with proline at carboxy terminal + H2O  (intracellular)
   Genes: MetaCyc_GJU4_605_MONOMER

294. MNXR61739_i, EC 3.4.11.1, 3.4.11.14, 3.4.11.16, 3.4.11.9, 3.4.16.5, 3.4.17.1, 3.4.17.18, 3.4.17.19
   H2O + a peptide ⇌ an L-amino acid + a peptide  (intracellular)
   Genes: MetaCyc_GJU4_48_MONOMER

295. MNXR61786_i, EC 3.4.21.89
   H2O + a peptide with a leader sequence ⇌ a leader sequence + a peptide  (intracellular)
   Genes: MetaCyc_GJU4_21_MONOMER

296. MNXR61807_i, EC 3.4.24.-, 3.4.24.55, 3.4.24.76, 3.4.24.77
   H2O + protein polypeptide chain ⇌ a peptide  (intracellular)
   Genes: MetaCyc_GJU4_76_MONOMER or MetaCyc_GJU4_857_MONOMER

297. MNXR61783_i, EC 3.4.21.83, 3.4.24.16, 3.4.24.70
   oligopeptide ⇌ a peptide  (intracellular)
   Genes: MetaCyc_GJU4_76_MONOMER or MetaCyc_GJU4_857_MONOMER

298. MNXR61806_i, EC 3.4.24.32, 3.5.1.28
   H2O + peptidoglycan ⇌ N-acetylmuramate + a peptide  (intracellular)
   Genes: MetaCyc_GJU4_282_MONOMER

299. MNXR24228_i, EC 3.5.1.28
   GlcNAc-1,6-anhMurNAc-L-Ala-γ-D-Glu-DAP-D-Ala + H2O ⇌ N-acetyl-β-D-glucosamine(anhydrous)-N-acetylmuramate + L-alanyl-gamma-D-glutamyl-meso-diaminopimelate-D-alanine  (intracellular)
   Genes: MetaCyc_GJU4_282_MONOMER

300. MNXR24194_i, EC 5.99.1.-
   a DNA segment ⇌ a DNA segment in reverse orientation  (intracellular)
   Genes: MetaCyc_GJU4_685_MONOMER or MetaCyc_GJU4_922_MONOMER

301. MNXR21182_i
   4 H2O + 2 a peptidoglycan dimer (mycobacteria) ⇌ H(+) + a peptidoglycan with D,D cross-links (mycobacteria) + 4 D-alanine zwitterion + ω, mono-trans,octa-cis-decaprenyl diphosphate  (intracellular)

302. MNXR21372_i, EC 2.4.1.-
   H(+) + ω, mono-trans,octa-cis-decaprenyl diphosphate + a peptidoglycan dimer (mycobacteria) ⇌ 2 N-acetylglucosamine--N-acetylmuramyl-(pentapeptide) pyrophosphoryl-decaprenol  (intracellular)

303. MNXR62270_i, EC 2.4.1.227
   H(+) + N-acetylglucosamine--N-acetylmuramyl-(pentapeptide) pyrophosphoryl-decaprenol + UDP ⇌ N-acetylmuramoyl-pentapeptide-diphospho-decaprenol + UDP-N-acetyl-alpha-D-glucosamine(2-)  (intracellular)
   Genes: MetaCyc_GJU4_810_MONOMER

304. MNXR62269_i, EC 2.7.8.-
   UDP-N-acetylmuramoyl-L-alanyl-D-glutamyl-6-carboxy-L-lysyl-D-alanyl-D-alanine + trans,octacis-decaprenyl phosphate ⇌ N-acetylmuramoyl-pentapeptide-diphospho-decaprenol + UMP(2-)  (intracellular)
   Genes: MetaCyc_GJU4_806_MONOMER

305. RXN-14025
   UMP(2-) + H2O ⇌ uridine + phosphate  (intracellular)
   Genes: MetaCyc_GJU4_229_MONOMER

306. MNXR37391_i, EC 2.7.8.13
   ditrans,octacis-undecaprenyl phosphate + UDP-N-acetylmuramoyl-L-alanyl-γ-D-glutamyl-L-lysyl-D-alanine ⇌ N-acetylmuramoyl-L-alanyl-γ-D-glutamyl-L-lysyl- D-alanyl-diphosphoundecaprenol + UMP(2-)  (intracellular)
   Genes: MetaCyc_GJU4_806_MONOMER

307. MNXR36198_i, EC 2.7.8.13
   UDP-N-acetylmuramoyl-L-alanyl-gamma-D-glutamyl-L-lysyl-D-alanyl-D-alanine(3-) + ditrans,octacis-undecaprenyl phosphate ⇌ undecaprenyldiphosphonato-N-acetylmuramoyl-L-alanyl-D-gamma-glutamyl-L-lysyl-D-alanyl-D-alanine + UMP(2-)  (intracellular)
   Genes: MetaCyc_GJU4_806_MONOMER

308. MNXR14429_i, EC 3.1.3.2, 3.6.1.29, 3.6.1.5
   H(+) + 2 H(+) + UMP(2-) + 2 phosphate ⇌ UTP (3-) + 2 H2O  (intracellular)

309. MNXR21181_i
   4 H2O + 2 a peptidoglycan dimer (mycobacteria) ⇌ H(+) + a peptidoglycan with L,D cross-links (mycobacteria) + 4 D-alanine zwitterion + ω, mono-trans,octa-cis-decaprenyl diphosphate  (intracellular)

310. UDP-N-acetylmuramoyl-L-alanyl-D-glutamyl-6-carboxy-L-lysyl-D-alanyl-D-alanine carboxypeptidase, EC 3.4.17.8
   D-alanine zwitterion + UDP-N-acetylmuramoyl-L-alanyl-D-glutamyl-meso-2,6-diaminoheptanedioate-D-alanine(4-) ⇌ UDP-N-acetylmuramoyl-L-alanyl-D-glutamyl-6-carboxy-L-lysyl-D-alanyl-D-alanine + H2O  (intracellular)
   Genes: MetaCyc_GJU4_582_MONOMER

311. MNXR62278_i, EC 3.4.16.4
   H(+) + a peptidoglycan with D,D cross-link (S. aureus) + 4 D-alanine zwitterion + Undecaprenyl diphosphate ⇌ 2 a peptidoglycan dimer (S. aureus) + 3 H2O  (intracellular)
   Genes: MetaCyc_GJU4_582_MONOMER

312. MNXR62348_i, EC 3.4.16.4
   a peptidoglycan dimer (meso-diaminopimelate containing) + 2 H2O ⇌ a peptidoglycan with D,D cross-links (meso-diaminopimelate containing) + 2 D-alanine zwitterion + Undecaprenyl diphosphate  (intracellular)
   Genes: MetaCyc_GJU4_582_MONOMER

313. MNXR62358_i, EC 3.4.16.4
   H(+) + a peptidoglycan with D,D cross-link (E. faecium) + 4 D-alanine zwitterion + Undecaprenyl diphosphate ⇌ 2 a peptidoglycan dimer (E. faeciums) + 3 H2O  (intracellular)
   Genes: MetaCyc_GJU4_582_MONOMER

314. MNXR19851_i, EC 3.4.16.4
   D-alanine zwitterion + a N-acetylglucosamine--N-acetylmuramyl-(tetrapeptide) pyrophosphoryl-undecaprenol ⇌ a lipid II + H2O  (intracellular)
   Genes: MetaCyc_GJU4_582_MONOMER

315. MNXR35070_i, EC 3.4.17.14
   D-alanine zwitterion + UDP-N-acetylmuramoyl-L-alanyl-γ-D-glutamyl-L-lysyl-D-alanine ⇌ UDP-N-acetylmuramoyl-L-alanyl-gamma-D-glutamyl-L-lysyl-D-alanyl-D-alanine(3-) + H2O  (intracellular)
   Genes: MetaCyc_GJU4_582_MONOMER

316. MNXR26369_i, EC 6.3.2.10
   H(+) + UDP-N-acetylmuramoyl-L-alanyl-gamma-D-glutamyl-L-lysyl-D-alanyl-D-alanine(3-) + ADP + phosphate ⇌ ATP + D-alanyl-D-alanine + UDP-N-acetylmuramoyl-L-alanyl-D-gamma-glutamyl-L-lysine(3-)  (intracellular)
   Genes: MetaCyc_GJU4_805_MONOMER

317. MNXR61525_i, EC 2.4.1.129
   undecaprenyldiphosphonato-N-acetyl-(N-acetylglucosaminyl)muramoyl-L-alanyl-gamma-D-glutamyl-L-lysyl-D-alanyl-D-alanine + peptidoglycan ⇌ peptidoglycan + Undecaprenyl diphosphate  (intracellular)

318. MNXR61699_i, EC 3.2.1.17
   H2O + peptidoglycan ⇌ N-acetyl-D-glucosamine + a peptidoglycan with cleaved N-acetyl-glucosamine  (intracellular)
   Genes: MetaCyc_GJU4_808_MONOMER

319. MNXR63920_i, EC 2.4.1.129
   H(+) + a peptidoglycan dimer (meso-diaminopimelate containing) + Undecaprenyl diphosphate ⇌ 2 N-acetylmuramoyl-L-alanyl-D-glutamyl-meso-2,6-diaminopimelyl-D-alanyl-D-alanine-diphosphoundecaprenyl-N-acetylglucosamine  (intracellular)
   Genes: MetaCyc_GJU4_284_MONOMER

320. RXN-14026
   CMP + H2O ⇌ cytidine + phosphate  (intracellular)
   Genes: MetaCyc_GJU4_229_MONOMER

321. MNXR19655_i, EC 3.1.22.4
   DNA combined with exogenous DNA to form a recombinational junction ⇌ resolution of recombinational junction formation of two intact strands  (intracellular)
   Genes: MetaCyc_GJU4_193_MONOMER

322. MNXR61689_i, EC 3.2.1.14
   H2O + chitin ⇌ chitodextrin  (intracellular)
   Genes: MetaCyc_GJU4_131_MONOMER

323. MNXR62644_i, EC 3.2.1.14
   H2O + chitodextrin ⇌ beta-D-GlcpNAc-(1->4)-beta-D-GlcpNAc-(1->4)-beta-D-GlcpNAc  (intracellular)
   Genes: MetaCyc_GJU4_131_MONOMER

324. MNXR62643_i, EC 3.2.1.14
   H2O + chitodextrin ⇌ N,N'-diacetylchitobiose  (intracellular)
   Genes: MetaCyc_GJU4_131_MONOMER

325. MNXR37580_i, EC 3.2.1.-
   H2O + chitin ⇌ N,N'-diacetylchitobiose  (intracellular)
   Genes: MetaCyc_GJU4_131_MONOMER

326. MNXR62606_i, EC 3.1.1.29
   H2O + Asn-tRNA(Asn) ⇌ 2 H(+) + L-asparagine zwitterion + tRNA(Asn)  (intracellular)
   Genes: MetaCyc_GJU4_851_MONOMER

327. MNXR61873_i, EC 3.1.1.29
   H2O + N-substituted aminoacyl-tRNA ⇌ an N-substituted amino acid + polynucleotide  (intracellular)
   Genes: MetaCyc_GJU4_851_MONOMER

328. MNXR63873_i, EC 2.7.7.-
   single-stranded DNA ⇌ a short RNA Segment  (intracellular)
   Genes: MetaCyc_GJU4_843_MONOMER

329. MNXR20038_i, EC 5.3.4.1
   a protein with correct disulfide bonds ⇌ a protein with incorrect disulfide bonds  (intracellular)
   Genes: MetaCyc_GJU4_829_MONOMER

330. Adenosine 3',5'-bisphosphate 3'-phosphohydrolase, EC 3.1.3.7
   H2O + adenosine 3',5'-bisphosphate ⇌ AMP + phosphate  (intracellular)
   Genes: MetaCyc_GJU4_823_MONOMER

331. MNXR2316_i, EC 6.3.3.2
   (6R)-5,10-methenyltetrahydrofolate + ADP + phosphate ⇌ (6S)-5-formyltetrahydrofolate(2-) + ATP  (intracellular)

332. MNXR20037_i, EC 5.3.3.14
   a cis-Δ3-decenoyl-[acp] ⇌ a trans-Δ2-decenoyl-[acp]  (intracellular)

333. MNXR9199_i, EC 5.4.99.22
   a pseudouridine2605 in 23S rRNA ⇌ a 23S rRNA uridine2605  (intracellular)
   Genes: MetaCyc_GJU4_695_MONOMER or MetaCyc_GJU4_764_MONOMER

334. MNXR9881_i, EC 3.6.1.5
   2 H2O + CTP(3-) ⇌ H(+) + 2 H(+) + CMP + 2 phosphate  (intracellular)

335. MNXR63871_i
   ADP + single-stranded DNA + phosphate ⇌ a supercoiled duplex DNA + ATP  (intracellular)
   Genes: MetaCyc_GJU4_528_MONOMER or MetaCyc_GJU4_586_MONOMER or MetaCyc_GJU4_749_MONOMER

336. MNXR20028_i, EC 4.2.99.18
   a 3'-terminal unsaturated sugar + a 5'-phosphopolynucleotide ⇌ a DNA containing abasic site  (intracellular)
   Genes: MetaCyc_GJU4_737_MONOMER

337. MNXR61838_i, EC 5.99.1.3
   ATP + double-stranded DNA ⇌ a negatively supercoiled DNA + ADP + phosphate  (intracellular)
   Genes: MetaCyc_GJU4_198_MONOMER or MetaCyc_GJU4_199_MONOMER or MetaCyc_GJU4_697_MONOMER or MetaCyc_GJU4_698_MONOMER

338. MNXR20040_i, EC 5.99.1.2
   a negatively supercoiled DNA ⇌ a relaxed DNA  (intracellular)
   Genes: MetaCyc_GJU4_678_MONOMER

339. MNXR9193_i, EC 5.4.99.28
   a tRNA pseudouridine32 ⇌ a tRNA uridine32  (intracellular)
   Genes: MetaCyc_GJU4_695_MONOMER

340. MNXR9197_i, EC 5.4.99.20
   a 23S rRNA pseudouridine2457 ⇌ a 23S rRNA uridine2457  (intracellular)
   Genes: MetaCyc_GJU4_695_MONOMER

341. MNXR21745_i, EC 5.4.99.24
   a 23S rRNA pseudouridine955/2504/2580 ⇌ a 23S rRNA uridine955/2504/2580  (intracellular)
   Genes: MetaCyc_GJU4_695_MONOMER

342. MNXR9198_i, EC 5.4.99.21
   a 23S rRNA pseudouridine2604 ⇌ a uridine2604 in 23S rRNA  (intracellular)
   Genes: MetaCyc_GJU4_695_MONOMER

343. MNXR21744_i, EC 5.4.99.23
   a 23S rRNA pseudouridine1911/1915/1917 ⇌ a 23S rRNA uridine1911/1915/1917  (intracellular)
   Genes: MetaCyc_GJU4_695_MONOMER

344. MNXR63859_i, EC 3.1.11.5
   double-stranded DNA ⇌ a 5'-phosphooligonucleotide  (intracellular)
   Genes: MetaCyc_GJU4_34_MONOMER or MetaCyc_GJU4_674_MONOMER or MetaCyc_GJU4_675_MONOMER or MetaCyc_GJU4_687_MONOMER

345. MNXR19648_i, EC 3.1.21.2
   an AP(apurinic or apyrimidinic) site created by glycosylic bond cleavage ⇌ AP site removed from DNA  (intracellular)
   Genes: MetaCyc_GJU4_658_MONOMER

346. MNXR62226_i, EC 4.1.2.25
   glycolaldehyde + 2-amino-6-(hydroxymethyl)-7,8-dihydropteridin-4-ol ⇌ 7,8-dihydromonapterin  (intracellular)
   Genes: MetaCyc_GJU4_647_MONOMER

347. MNXR20621_i, EC 1.11.1.7
   2 H2O + 2 a phenoxyl radical of a phenolic donor ⇌ a phenolic donor + hydrogen peroxide  (intracellular)
   Genes: MetaCyc_GJU4_634_MONOMER

348. MNXR49336_i, EC 5.2.1.8
   peptidylproline (ω = 180) ⇌ peptidylproline (ω = 0)  (intracellular)
   Genes: MetaCyc_GJU4_572_MONOMER

349. MNXR62026_i, EC 2.1.2.9
   (6S)-5,6,7,8-tetrahydrofolate + N-formylmethionyl-tRNA(fMet) ⇌ 10-formyltetrahydrofolate(2-) + L-methionyl-tRNA(fMet)  (intracellular)
   Genes: MetaCyc_GJU4_561_MONOMER

350. MNXR63856_i
   sn-glycerol 1-phosphate(2-) + a diacylglycerol prolipoprotein ⇌ a prolipoprotein + sn-glycerol 3-phosphate(2-)  (intracellular)
   Genes: MetaCyc_GJU4_266_MONOMER

351. RXN-13805
   hexadecanedioyl-CoA: C37H60N7O19P3S + sn-glycerol 3-phosphate(2-) ⇌ CoA + 1-C16:0-DCA-2-LPA: C19H35O9P  (intracellular)
   Genes: MetaCyc_GJU4_858_MONOMER

352. 2'-Deoxyribonucleoside diphosphate:oxidized-thioredoxin 2'-oxidoreductase, EC 1.17.4.1
   thioredoxin + ribonucleoside diphosphate ⇌ thioredoxin disulfide + H2O + 2'-deoxyribonucleoside diphosphate  (intracellular)
   Genes: MetaCyc_GJU4_880_MONOMER or MetaCyc_GJU4_881_MONOMER

353. MNXR64198_i
   thioredoxin ⇌ thioredoxin disulfide + 2 e(-)  (intracellular)

354. MNXR63926_i, EC 1.11.1.15
   thioredoxin + alkyl hydroperoxide ⇌ thioredoxin disulfide + H2O + a primary alcohol  (intracellular)
   Genes: MetaCyc_GJU4_634_MONOMER

355. MNXR61450_i, EC 1.11.1.15
   [protein]-disulfide + H2O + a primary alcohol ⇌ alkyl hydroperoxide + 2 peptidyl-cysteine  (intracellular)
   Genes: MetaCyc_GJU4_634_MONOMER

356. MNXR5040_i, EC 1.11.1.16
   thioredoxin + hydrogen peroxide ⇌ thioredoxin disulfide + 2 H2O  (intracellular)
   Genes: MetaCyc_GJU4_634_MONOMER

357. MNXR20822_i, EC 2.3.1.-
   a (R)-3-hydroxycerotoyl-[acp] ⇌ a trans-hexacos-2-enoyl-[acp] + H2O  (intracellular)

358. MNXR24544_i, EC 2.3.1.-
   a (R)-3-hydroxylignoceroyl-[acp] ⇌ a trans-tetracos-2-enoyl-[acp] + H2O  (intracellular)

359. MNXR24494_i, EC 2.3.1.-
   a (R)-3-hydroxyarachidoyl-[acp] ⇌ a trans-eicos-2-enoyl-[acp] + H2O  (intracellular)

360. BIOMASS_REACTION
   glycine + L-tyrosine zwitterion + L-aspartate(1-) + L-lysinium(1+) + L-threonine zwitterion + L-isoleucine zwitterion + L-leucine zwitterion + L-valine zwitterion + L-argininium(1+) + L-asparagine zwitterion + glutamate(1-) + L-glutamine zwitterion + L-proline + L-histidine zwitterion + L-alanine zwitterion + L-serine + L-cysteine zwitterion + L-methionine zwitterion + L-phenylalanine + L-tryptophan zwitterion + AMP + GMP(3-) + CMP + UMP(2-) + dAMP + dGMP(2-) + dCMP(2-) + dTMP + glycogen + ATP → ADP + phosphate + biomass  (biomass)

361. MNXR19827_i, EC 3.4.11.-, 3.4.11.2, 3.4.21.-
   polypeptide ⇌ 2 polypeptide  (intracellular)
   Genes: MetaCyc_GJU4_876_MONOMER

362. MNXR63367_i, EC 2.4.1.11
   a glucosylated glycogenin + UDP ⇌ a glucosylated glycogenin + UDP-D-glucose(2-)  (intracellular)
   Genes: MetaCyc_GJU4_848_MONOMER

363. Phosphoprotein phosphohydrolase, EC 3.1.3.16
   H2O + a phosphoprotein ⇌ protein polypeptide chain + phosphate  (intracellular)
   Genes: MetaCyc_GJU4_273_MONOMER

364. ATP:protein phosphotransferase, EC 2.7.1.13, 2.7.11.1, 2.7.11.10, 2.7.11.11, 2.7.11.12, 2.7.11.13, 2.7.11.17, 2.7.11.21, 2.7.11.22, 2.7.11.24, 2.7.11.25, 2.7.11.30, 2.7.11.8, 2.7.11.9, 2.7.12.1, 2.7.12.2
   ATP + protein polypeptide chain ⇌ a phosphoprotein + ADP  (intracellular)
   Genes: MetaCyc_GJU4_150_MONOMER or MetaCyc_GJU4_315_MONOMER or MetaCyc_GJU4_710_MONOMER